One subsystem of blankName (QuantitativeBiology/ai-hackathon-humangem), a genome-scale metabolic model of Homo sapiens: 36 reactions and 46 genes.

reaction | equation | compartment | EC | gene rule | PMID
Isocitrate:NADP+ oxidoreductase (decarboxylating) | isocitrate + NADP+ <=> AKG + CO2 + NADPH | peroxisome | 1.1.1.42 | IDH1 | 15173171, 10521434
NADH:ferricytochrome-b5 oxidoreductase | 2 ferricytochrome B5 + NADH <=> 2 ferrocytochrome B5 + H+ + NAD+ | cytosol | 1.6.2.2 | CYB5R4 or CYB5R3 or CYB5R1 or CYB5R2 or CYB5R5 | 2500149, 6841358, 7294831, 8143727
3-Hydroxyanthranilate:oxygen 3,4-oxidoreductase (decyclizing) | 3-hydroxyanthranilate + O2 => 2-amino-3-carboxymuconate semialdehyde + H+ | cytosol | 1.13.11.6 | HAAO | 12007609
Nicotinate-nucleotide:pyrophosphate phosphoribosyltransferase (carboxylating) | 2 H+ + PRPP + quinolinate => CO2 + nicotinate ribonucleotide + PPi | cytosol | 2.4.2.19 | QPRT | 17868694
nicotinate D-ribonucleotide phosphohydrolase | H2O + nicotinate ribonucleotide => nicotinate D-ribonucleoside + Pi | cytosol | 3.1.3.5 | ACP3 or NT5C2 or NT5C1A or NT5C3A or NT5C or NT5E or NT5C3B or RBAK or NT5C1B or NT5M | 11690631, 17405878, 6284244, 7999131
ATP:beta-D-ribosylnicotinate 5-phosphotransferase | ATP + nicotinate D-ribonucleoside => ADP + H+ + nicotinate ribonucleotide | cytosol | - | NMRK2 or NMRK1 | -
ATP:nicotinamide-nucleotide adenylyltransferase | ATP + H+ + nicotinate ribonucleotide => deamido-NAD + PPi | cytosol | 2.7.7.1, 2.7.7.18 | NMNAT2 or NMNAT3 or NMNAT1 | -
Deamino-NAD+ nucleotidohydrolase | deamido-NAD + H2O => AMP + 2 H+ + nicotinate ribonucleotide | cytosol | 3.6.1.22, 3.6.1.9 | NUDT12 or ENPP3 or ENPP1 | 11579996, 11946484
Deamido-NAD+:L-glutamine amido-ligase (AMP-forming) | ATP + deamido-NAD + glutamine + H2O => AMP + glutamate + H+ + NAD+ + PPi | cytosol | 6.3.5.1 | NADSYN1 | 11947665, 12547821, 2107886
deamido-NAD+:ammonia ligase (AMP-forming) | ATP + deamido-NAD + NH3 => AMP + NAD+ + PPi | cytosol | 6.3.5.1 | NADSYN1 | -
Nicotinate D-ribonucleoside:orthophosphate ribosyltransferase | nicotinate D-ribonucleoside + Pi => H+ + nicotinate + ribose-1-phosphate | cytosol | 2.4.2.1 | PNP | 2301, 37803
5-phospho-alpha-D-ribose 1-diphosphate:nicotinate ligase (ADP, diphosphate-forming) | H+ + nicotinate + PRPP => nicotinate ribonucleotide + PPi | cytosol | 2.4.2.11 | NAPRT | 17604275
MAR08791 | H+ + nicotinamide + ribose-1-phosphate <=> nicotinamide ribonucleoside + Pi | cytosol | 2.4.2.1 | PNP | -
MAR04265 | ATP + nicotinamide ribonucleoside => ADP + H+ + nicotinamide D-ribonucleotide | cytosol | 2.7.1.22 | NMRK2 or NMRK1 | -
nicotinamide-D-ribonucleotide amidohydrolase | H2O + nicotinamide D-ribonucleotide => H+ + NH3 + nicotinate ribonucleotide | cytosol | 3.5.1.42 | - | 7021549
MAR04264 | H2O + nicotinamide D-ribonucleotide => nicotinamide ribonucleoside + Pi | cytosol | 3.1.3.5 | ACP3 or NT5C2 or NT5C1A or NT5C3A or NT5C or NT5E or NT5C3B or NT5C1B or NT5M | -
Nicotinamide-Nucleotide Adenylyltransferase | ATP + H+ + nicotinamide D-ribonucleotide => NAD+ + PPi | cytosol | 2.7.4.6 | NMNAT2 or NMNAT3 | -
MAR04263 | H2O + NAD+ => AMP + 2 H+ + nicotinamide D-ribonucleotide | cytosol | 3.6.1.22 | NUDT12 | -
MAR04267 | ATP + H+ + nicotinamide D-ribonucleotide => NAD+ + PPi | mitochondria | 2.7.7.1 | NMNAT2 or NMNAT3 or NMNAT1 | -
ATP:NAD+ 2'-phosphotransferase | ATP + NAD+ => ADP + H+ + NADP+ | mitochondria | 2.7.1.23 | NADK2 | 11594753
ATP:NAD+ 2'-phosphotransferase | ATP + NAD+ => ADP + H+ + NADP+ | cytosol | 2.7.1.23 | NADK | 11594753
NADP+ 2'-phosphohydrolase | H2O + NADP+ => NAD+ + Pi | cytosol | 3.1.3.2 | ACP3 or ACP5 or ACP4 or PXYLP1 or ACP6 or ACP7 | -
ATP:nicotinamide-nucleotide adenylyltransferase | ATP + H+ + nicotinate ribonucleotide => deamido-NAD + PPi | nucleus | 2.7.7.1 | NMNAT1 | -
deamido-NAD+:ammonia ligase (AMP-forming) | ATP + deamido-NAD + NH3 => AMP + NAD+ + PPi | nucleus | 6.3.5.1 | NADSYN1 | -
NAD+ glycohydrolase | H2O + NAD+ => ADP-ribose + H+ + nicotinamide | extracellular | 3.2.2.5 | CD38 or BST1 | -
NAD+ glycohydrolase | H2O + NAD+ => ADP-ribose + H+ + nicotinamide | cytosol | 3.2.2.5 | CD38 or BST1 | -
nicotinamide-D-ribonucleotide:diphosphate phospho-alpha-D-ribosyltransferase | H+ + nicotinamide + PRPP => nicotinamide D-ribonucleotide + PPi | cytosol | 2.4.2.12 | NAMPT | 12555668, 1443581, 14612543, 4344987, 6176238
S-Adenosyl-L-methionine:nicotinamide N-methyltransferase | nicotinamide + SAM => 1-methylnicotinamide + SAH | cytosol | 2.1.1.1 | NNMT | -
Aldehyde:oxygen oxidoreductase | 1-methylnicotinamide + H2O + O2 => H+ + H2O2 + N1-methyl-4-pyridone-5-carboxamide | cytosol | 1.2.3.1 | AOX1 | -
Aldehyde:oxygen oxidoreductase | 1-methylnicotinamide + H2O + O2 => H+ + H2O2 + N1-methyl-2-pyridone-5-carboxamide | cytosol | 1.2.3.1 | AOX1 | -
NAD+:protein-L-arginine ADP-D-ribosyltransferase | [protein]-L-arginine + NAD+ => [protein]-omega-N-(ADP-D-ribosyl)-L-arginine + H+ + nicotinamide | cytosol | 2.4.2.31 | SIRT6 or ART4 or ART1 or ART3 or ART5 | -
NAD+:protein-L-arginine ADP-D-ribosyltransferase | [protein]-L-arginine + H2O + NAD+ => [protein] + H+ + N(omega)-(ADP-D-ribosyl)-L-arginine + nicotinamide | cytosol | 2.4.2.31 | SIRT6 or ART4 or ART1 or ART3 or ART5 | -
NADP+:nicotinate ADP-ribosyltransferase | H2O + NADP+ => ADP-ribose-2-phosphate + H+ + nicotinamide | cytosol | 3.2.2.5 | CD38 or BST1 | -
NADP+:nicotinate ADP-ribosyltransferase | H2O + NADP+ => ADP-ribose-2-phosphate + H+ + nicotinamide | extracellular | 3.2.2.5 | CD38 or BST1 | -
MAR08790 | ATP + H+ + nicotinamide D-ribonucleotide => NAD+ + PPi | nucleus | 2.7.7.1 | NMNAT1 | -
Nicotinate-Nucleotide Adenylyltransferase, Mitochondrial | ATP + H+ + nicotinate ribonucleotide => PPi + deamido-NAD | mitochondria | 2.7.7.18 | NMNAT3 | 12574164

Subsystem: Nicotinate and nicotinamide metabolism